One subsystem of SRR9274862.asm1 (Gibbons-Lab/2021_microbiome_course_data), a genome-scale metabolic model of an organism or community that the file does not name: 7 reactions and 4 genes.
The model file names no subsystems; reactions are grouped by the subsystem or pathway that their identifiers have in BiGG, VMH, KEGG or MetaCyc, so a group may be only a fragment of its pathway.

1. CELBt2
   Cellobiose [extracellular space] + H+ [extracellular space] => Cellobiose [cytosol] + H+ [cytosol]
   Genes: k141_70_19

2. GALt2_3
   Beta D-Galactose [extracellular space] + H+ [extracellular space] => Beta D-Galactose [cytosol] + H+ [cytosol]
   Genes: k141_70_19

3. GLCAt2
   Alpha D-glucose [extracellular space] + H+ [extracellular space] => Alpha D-glucose [cytosol] + H+ [cytosol]
   Genes: k141_70_19

4. MALt3r
   H+ [extracellular space] + L-Malate [cytosol] => H+ [cytosol] + L-Malate [extracellular space]
   Genes: k141_25_9

5. NAt6
   H+ [extracellular space] + Sodium [extracellular space] => H+ [cytosol] + Sodium [cytosol]
   Genes: k141_24_18

6. D sorbitol transport in via proton symport
   H+ [extracellular space] + D-Sorbitol [extracellular space] => H+ [cytosol] + D-Sorbitol [cytosol]
   Genes: k141_70_19

7. XANt3
   Uracil [extracellular space] + Xanthine [extracellular space] => Uracil [cytosol] + Xanthine [cytosol]
   Genes: k141_4_8

Subsystem: Secondary transporters